pfal_Schizont (Chenmengpin/computational-biology): Asparagine and Aspartate metabolism
Organism: Plasmodium falciparum 3D7
3 reactions and 3 genes.

1. adenylosuccinate synthase, EC 6.3.4.4
   L-Aspartate + GTP + IMP => N6-(1,2-Dicarboxyethyl)-AMP + GDP + 2 H+ + Phosphate  (cytosol)
   Genes: ADSS

2. asparagine synthase (glutamine-hydrolysing), EC 6.3.5.4
   L-Aspartate + ATP + L-Glutamine + H2O => AMP + L-Asparagine + L-Glutamate + H+ + Diphosphate  (cytosol)
   Genes: AS

3. aspartate carbamoyltransferase, EC 2.1.3.2
   L-Aspartate + Carbamoylphosphate => N-Carbamoyl-L-aspartate + H+ + Phosphate  (cytosol)
   Genes: ATCase

Genes: ADSS, AS, ATCase